One subsystem of Gemmata_massiliana (AuReMe/HoloInteract), a genome-scale metabolic model of Gemmata massiliana: 5 reactions and 6 genes.

1. phosphoribosylamine--glycine ligase
   5-phospho-β-D-ribosylamine + ATP + glycine → H+ + ADP + phosphate + N1-(5-phospho-β-D-ribosyl)glycinamide  (cytosol)
   Genes: SOIL9_RS41570

2. phosphoribosylglycinamide formyltransferase
   an N10-formyltetrahydrofolate + N1-(5-phospho-β-D-ribosyl)glycinamide ⇌ a tetrahydrofolate + N2-formyl-N1-(5-phospho-β-D-ribosyl)glycinamide + H+  (cytosol)
   Genes: SOIL9_RS41565

3. phosphoribosylformylglycinamidine synthase I
   N2-formyl-N1-(5-phospho-β-D-ribosyl)glycinamide + ATP + L-glutamine + H2O → H+ + L-glutamate + ADP + phosphate + 2-(formamido)-N1-(5-phospho-β-D-ribosyl)acetamidine  (cytosol)
   Genes: (SOIL9_RS23535) or (SOIL9_RS25005)

4. phosphoribosylformylglycinamidine cyclo-ligase
   ATP + 2-(formamido)-N1-(5-phospho-β-D-ribosyl)acetamidine → H+ + ADP + phosphate + 5-amino-1-(5-phospho-β-D-ribosyl)imidazole  (cytosol)
   Genes: SOIL9_RS31780

5. amidophosphoribosyltransferase
   5-phospho-β-D-ribosylamine + diphosphate + L-glutamate ⇌ 5-phospho-α-D-ribose 1-diphosphate + L-glutamine + H2O  (cytosol)
   Genes: SOIL9_RS37385

Subsystem: 5-aminoimidazole ribonucleotide biosynthesis I